One subsystem of iKS1119 (Aruldoss-Immanuel/Community_model), a genome-scale metabolic model of Bacteroides thetaiotaomicron VPI-5482: 20 reactions and 21 genes.
The model file names no subsystems; reactions are grouped by the subsystem or pathway that their identifiers have in BiGG, VMH, KEGG or MetaCyc, so a group may be only a fragment of its pathway.

- ATP + tRNA(Val) + L-Valine ⇌ AMP + Diphosphate + L-Valyl-tRNA(Val) in the cytosol. Valyl-tRNA synthetase (EC 6.1.1.9), encoded by BT_4353.
- L-Serine + tRNA(Ser) + ATP ⇌ L-Seryl-tRNA(Ser) + AMP + Diphosphate in the cytosol. Seryl-tRNA synthetase (EC 6.1.1.11), encoded by BT_4312.
- L-Alanine + tRNA(Ala) + ATP ⇌ L-Alanyl-tRNA(Ala) + AMP + Diphosphate in the cytosol. Alanyl-tRNA synthetase (EC 6.1.1.7), encoded by BT_3995.
- L-Asparagine + tRNA(Asn) + ATP ⇌ L-Asparaginyl-tRNA(Asn) + H+ + Diphosphate + AMP in the cytosol. Asparaginyl tRNA synthetase (EC 6.1.1.22), encoded by BT_3873.
- tRNA(Trp) + L-Tryptophan + ATP ⇌ L-Tryptophanyl-tRNA(Trp) + AMP + Diphosphate in the cytosol. Tryptophanyl-tRNA synthetase (EC 6.1.1.2), encoded by BT_3864.
- Glycine + tRNA(Gly) + ATP ⇌ Glycyl-tRNA(Gly) + AMP + Diphosphate in the cytosol. Glycyl-tRNA synthetase (EC 6.1.1.14), encoded by BT_3611.
- L-Cysteine + tRNA(Cys) + ATP ⇌ L-Cysteinyl-tRNA(Cys) + AMP + Diphosphate in the cytosol. Cysteinyl-tRNA synthetase (EC 6.1.1.15, 6.1.1.16), encoded by BT_3351.
- tRNA(Tyr) + L-Tyrosine + ATP ⇌ L-Tyrosyl-tRNA(Tyr) + AMP + Diphosphate in the cytosol. Tyrosyl-tRNA synthetase (EC 6.1.1.1), encoded by BT_3230.
- L-Leucine + tRNA(Leu) + ATP ⇌ L-Leucyl-tRNA(Leu) + AMP + Diphosphate in the cytosol. Leucyl-tRNA synthetase (EC 6.1.1.4), encoded by BT_3126.
- L-Methionine + tRNA(Met) + ATP ⇌ AMP + L-Methionyl-tRNA (Met) + Diphosphate in the cytosol. Methionyl-tRNA synthetase (EC 6.1.1.10), encoded by BT_2933.
- 10-Formyltetrahydrofolate + L-Methionyl-tRNA (Met) ⇌ N-Formylmethionyl-tRNA + "5,6,7,8-Tetrahydrofolate" + H+ in the cytosol. Methionyl-tRNA formyltransferase (EC 2.1.2.9), encoded by BT_3945.
- L-Arginine + tRNA(Arg) + ATP ⇌ L-Arginyl-tRNA(Arg) + AMP + Diphosphate in the cytosol. Arginyl-tRNA synthetase (EC 6.1.1.19), encoded by BT_2829.
- L-Lysine + tRNA(Lys) + ATP ⇌ L-Lysine-tRNA (Lys) + AMP + Diphosphate in the cytosol. Lysyl-tRNA synthetase (EC 6.1.1.6), encoded by BT_2122.
- L-Histidine + tRNA(His) + ATP ⇌ L-Histidyl-tRNA(His) + AMP + Diphosphate in the cytosol. Histidyl-tRNA synthetase (EC 6.1.1.21), encoded by BT_1840.
- L-Phenylalanine + tRNA(Phe) + ATP ⇌ L-Phenylalanyl-tRNA(Phe) + AMP + Diphosphate in the cytosol. Phenylalanyl-tRNA synthetase (EC 6.1.1.20), encoded by BT_1669 and BT_0626.
- L-Glutamine + tRNA(Gln) + ATP ⇌ L-Glutaminyl-tRNA(Gln) + AMP + Diphosphate in the cytosol. Glutaminyl-tRNA synthetase (EC 6.1.1.18), encoded by BT_1325.
- L-Proline + tRNA(Pro) + ATP ⇌ L-Prolyl-tRNA(Pro) + AMP + Diphosphate in the cytosol. Prolyl-tRNA synthetase (EC 6.1.1.15), encoded by BT_0929.
- L-Aspartate + tRNA(Asp) + ATP ⇌ L-Aspartyl-tRNA(Asp) + AMP + Diphosphate in the cytosol. Aspartyl-tRNA synthetase (EC 6.1.1.12, 6.1.1.23), encoded by BT_0872.
- L-Isoleucine + tRNA(Ile) + ATP ⇌ L-Isoleucyl-tRNA(Ile) + AMP + Diphosphate in the cytosol. Isoleucyl-tRNA synthetase (EC 6.1.1.5), encoded by BT_0806.
- tRNA(Thr) + ATP + L-Threonine ⇌ L-Threonyl-tRNA(Thr) + AMP + Diphosphate in the cytosol. Threonyl-tRNA synthetase (EC 6.1.1.3), encoded by BT_0422.

Genes: BT_4353, BT_4312, BT_3995, BT_3945, BT_3873, BT_3864, BT_3611, BT_3351, BT_3230, BT_3126, BT_2933, BT_2829, BT_2122, BT_1840, BT_1669, BT_0626, BT_1325, BT_0929, BT_0872, BT_0806, BT_0422

Subsystem: tRNA charging